One subsystem of Escherichia coli str. K-12 substr. MG1655 (cnapy-org/metabolic-pathway-maps), a genome-scale metabolic model of Escherichia coli str. K-12 substr. MG1655: 81 reactions and 64 genes.

1. D-alanine-D-alanine ligase (reversible), EC 6.3.2.4
   2 D-Alanine + ATP ⇌ ADP + D-Alanyl-D-alanine + H+ + Phosphate  (cytosol)
   Genes: ddlA [b0381] or ddlB [b0092]

2. UDP-N-acetylmuramoyl-L-alanyl-D-glutamyl-meso-2,6-diaminopimeloyl-D-alanyl-D-alanine synthetase, EC 6.3.2.10
   D-Alanyl-D-alanine + ATP + UDP-N-acetylmuramoyl-L-alanyl-D-gamma-glutamyl-meso-2,6-diaminopimelate → ADP + H+ + Phosphate + UDP-N-acetylmuramoyl-L-alanyl-D-glutamyl-meso-2,6-diaminopimeloyl-D-alanyl-D-alanine  (cytosol)
   Genes: murF [b0086]

3. Phospho-N-acetylmuramoyl-pentapeptide-transferase (meso-2,6-diaminopimelate), EC 2.7.8.13
   Undecaprenyl phosphate + UDP-N-acetylmuramoyl-L-alanyl-D-glutamyl-meso-2,6-diaminopimeloyl-D-alanyl-D-alanine → Undecaprenyl-diphospho-N-acetylmuramoyl-L-alanyl-D-glutamyl-meso-2,6-diaminopimeloyl-D-alanyl-D-alanine + UMP  (cytosol)
   Genes: mraY [b0087]

4. UDP-N-acetylglucosamine-N-acetylmuramyl-(pentapeptide)pyrophosphoryl-undecaprenol N-acetylglucosamine transferase, EC 2.4.1.227
   UDP-N-acetyl-D-glucosamine + Undecaprenyl-diphospho-N-acetylmuramoyl-L-alanyl-D-glutamyl-meso-2,6-diaminopimeloyl-D-alanyl-D-alanine → H+ + Undecaprenyl-diphospho-N-acetylmuramoyl-(N-acetylglucosamine)-L-ala-D-glu-meso-2,6-diaminopimeloyl-D-ala-D-ala + UDP  (cytosol)
   Genes: murG [b0090]

5. Peptidoglycan subunit synthesis
   Undecaprenyl-diphospho-N-acetylmuramoyl-(N-acetylglucosamine)-L-ala-D-glu-meso-2,6-diaminopimeloyl-D-ala-D-ala → H+ + Peptidoglycan subunit of Escherichia coli + Undecaprenyl diphosphate  (cytosol)

6. Undecaprenyl-diphosphatase
   H2O + Undecaprenyl diphosphate → H+ + Phosphate + Undecaprenyl phosphate  (cytosol)

7. UDP-N-acetylglucosamine:undecaprenylphosphate N-acetylglucosamine -1-phosphate transferase
   UDP-N-acetyl-D-glucosamine + Undecaprenyl phosphate → UMP + Undecaprenyl diphospho N-acetyl-glucosamine  (cytosol)
   Genes: wecA [b3784]

8. UDP-N-acetyl-D-mannosaminuronic acid transferase, EC 2.4.1.180
   UDP-N-acetyl-D-mannosaminouronate + Undecaprenyl diphospho N-acetyl-glucosamine → H+ + UDP + Undecaprenyl-diphospho-N-acetylglucosamine-N-acetylmannosaminuronate  (cytosol)
   Genes: rffM [b3794]

9. DTDP-N-4-acetamido-4,6-dideoxy-D-galactose transferase, EC 2.4.1.325
   DTDP-4-acetamido-4,6-dideoxy-D-galactose + Undecaprenyl-diphospho-N-acetylglucosamine-N-acetylmannosaminuronate → DTDP + H+ + Undecaprenyl-diphospho N-acetylglucosamine-N-acetylmannosaminuronate-N-acetamido-4,6-dideoxy-D-galactose  (cytosol)
   Genes: wzyE [b3793]

10. ECA polymerization (Ecoli)
   Undecaprenyl-diphospho N-acetylglucosamine-N-acetylmannosaminuronate-N-acetamido-4,6-dideoxy-D-galactose → Enterobacterial common antigen polysaccharide (Ecoli) + H+ + Undecaprenyl diphosphate  (cytosol)

11. Glucosamine-1-phosphate N-acetyltransferase, EC 2.3.1.157, 2.3.1.4
   Acetyl-CoA + D-Glucosamine 1-phosphate → N-Acetyl-D-glucosamine 1-phosphate + CoA + H+  (cytosol)
   Genes: glmU [b3730]

12. UDP-N-acetylglucosamine diphosphorylase, EC 2.7.7.23
   N-Acetyl-D-glucosamine 1-phosphate + H+ + UTP → Diphosphate + UDP-N-acetyl-D-glucosamine  (cytosol)
   Genes: glmU [b3730]

13. UDP-N-acetylglucosamine 2-epimerase, EC 5.1.3.14
   UDP-N-acetyl-D-glucosamine → UDP-N-acetyl-D-mannosamine  (cytosol)
   Genes: wecB [b3786]

14. UDP-N-acetyl-D-mannosamine oxidoreductase, EC 1.1.1.336
   H2O + 2 NAD+ + UDP-N-acetyl-D-mannosamine → 3 H+ + 2 NADH + UDP-N-acetyl-D-mannosaminouronate  (cytosol)
   Genes: wecC [b3787]

15. UDP-N-acetylglucosamine acyltransferase, EC 2.3.1.129
   (R)-3-Hydroxytetradecanoyl-[acyl-carrier protein] + UDP-N-acetyl-D-glucosamine ⇌ Acyl carrier protein + UDP-3-O-(3-hydroxytetradecanoyl)-N-acetylglucosamine  (cytosol)
   Genes: lpxA [b0181]

16. Acyl-[acyl-carrier-protein] synthetase (n-C14:0), EC 6.2.1.20
   Acyl carrier protein + ATP + Tetradecanoate (n-C14:0) → AMP + Myristoyl-ACP (n-C14:0ACP) + Diphosphate  (cytosol)
   Genes: aas [b2836]

17. Endotoxin Synthesis (myristoyl transferase), EC 2.3.1.243
   KDO(2)-lipid IV(A) with laurate + Myristoyl-ACP (n-C14:0ACP) → Acyl carrier protein + KDO(2)-lipid (A)  (cytosol)
   Genes: lpxM [b1855]

18. Acyl-[acyl-carrier-protein] synthetase  (n-C14:1), EC 6.2.1.20
   Acyl carrier protein + ATP + Tetradecenoate (n-C14:1) → AMP + Diphosphate + Cis-tetradec-7-enoyl-[acyl-carrier protein] (n-C14:1)  (cytosol)
   Genes: aas [b2836]

19. Acyl-[acyl-carrier-protein] synthetase  (n-C16:0), EC 6.2.1.20
   Acyl carrier protein + ATP + Hexadecanoate (n-C16:0) → AMP + Palmitoyl-ACP (n-C16:0ACP) + Diphosphate  (cytosol)
   Genes: aas [b2836]

20. Acyl-[acyl-carrier-protein] synthetase  (n-C16:1)
   Acyl carrier protein + ATP + Hexadecenoate (n-C16:1) → AMP + Cis-hexadec-9-enoyl-[acyl-carrier protein] (n-C16:1) + Diphosphate  (cytosol)
   Genes: aas [b2836]

21. Endotoxin Synthesis (palmitoleoyl ACP)
   Cis-hexadec-9-enoyl-[acyl-carrier protein] (n-C16:1) + KDO(2)-lipid IV(A) → Acyl carrier protein + KDO(2)-lipid IV(A) with palmitoleoyl  (cytosol)
   Genes: lpxP [b2378]

22. Acyl-[acyl-carrier-protein] synthetase  (n-C18:1)
   Acyl carrier protein + ATP + Octadecenoate (n-C18:1) → AMP + Cis-octadec-11-enoyl-[acyl-carrier protein] (n-C18:1) + Diphosphate  (cytosol)
   Genes: aas [b2836]

23. Endotoxin Synthesis (myristoyl transferase)
   KDO(2)-lipid IV(A) with palmitoleoyl + Myristoyl-ACP (n-C14:0ACP) → Acyl carrier protein + Cold adapted KDO(2)-lipid (A)  (cytosol)
   Genes: lpxM [b1855]

24. Lipopolysaccharide synthesis (Ecoli)
   3 ADP-L-glycero-D-manno-heptose + 2 CDPethanolamine + 3 CMP-3-deoxy-D-manno-octulosonate + KDO(2)-lipid (A) + 2 UDPglucose → 3 ADP + 2 CDP + 3 CMP + 10 H+ + Lipopolysaccharide (Ecoli) + 2 UDP  (cytosol)
   Genes: waaC [b3621] and waaG [b3631] and waaL [b3622] and waaJ [b3626] and waaO [b3627] and waaF [b3620]

25. UDP-3-O-acetylglucosamine deacetylase, EC 3.5.1.108
   H2O + UDP-3-O-(3-hydroxytetradecanoyl)-N-acetylglucosamine → Acetate + UDP-3-O-(3-hydroxytetradecanoyl)-D-glucosamine  (cytosol)
   Genes: lpxC [b0096]

26. UDP-3-O-(3-hydroxymyristoyl)glucosamine acyltransferase, EC 2.3.1.191
   (R)-3-Hydroxytetradecanoyl-[acyl-carrier protein] + UDP-3-O-(3-hydroxytetradecanoyl)-D-glucosamine → Acyl carrier protein + H+ + UDP-2,3-bis(3-hydroxytetradecanoyl)glucosamine  (cytosol)
   Genes: lpxD [b0179]

27. Lipid A disaccaride synthase, EC 2.4.1.182
   2,3-Bis(3-hydroxytetradecanoyl)-beta-D-glucosaminyl 1-phosphate + UDP-2,3-bis(3-hydroxytetradecanoyl)glucosamine → H+ + Lipid A Disaccharide + UDP  (cytosol)
   Genes: lpxB [b0182]

28. Tetraacyldisaccharide 4'kinase, EC 2.7.1.130
   ATP + Lipid A Disaccharide → ADP + H+ + 2,3,2'3'-Tetrakis(beta-hydroxymyristoyl)-D-glucosaminyl-1,6-beta-D-glucosamine 1,4'-bisphosphate  (cytosol)
   Genes: lpxK [b0915]

29. 3-deoxy-D-manno-octulosonic acid transferase, EC 2.4.99.12
   CMP-3-deoxy-D-manno-octulosonate + 2,3,2'3'-Tetrakis(beta-hydroxymyristoyl)-D-glucosaminyl-1,6-beta-D-glucosamine 1,4'-bisphosphate → CMP + H+ + KDO-lipid IV(A)  (cytosol)
   Genes: waaA [b3633]

30. 3-deoxy-D-manno-octulosonic acid transferase, EC 2.4.99.13
   CMP-3-deoxy-D-manno-octulosonate + KDO-lipid IV(A) → CMP + H+ + KDO(2)-lipid IV(A)  (cytosol)
   Genes: waaA [b3633]

31. Endotoxin Synthesis (lauroyl transferase), EC 2.3.1.241
   Dodecanoyl-ACP (n-C12:0ACP) + KDO(2)-lipid IV(A) → Acyl carrier protein + KDO(2)-lipid IV(A) with laurate  (cytosol)
   Genes: lpxL [b1054]

32. UDP-sugar hydrolase, EC 3.6.1.54
   H2O + UDP-2,3-bis(3-hydroxytetradecanoyl)glucosamine → 2 H+ + 2,3-Bis(3-hydroxytetradecanoyl)-beta-D-glucosaminyl 1-phosphate + UMP  (cytosol)
   Genes: ushA [b0480]

33. UDP-N-acetylglucosamine 1-carboxyvinyltransferase, EC 2.5.1.7
   Phosphoenolpyruvate + UDP-N-acetyl-D-glucosamine → Phosphate + UDP-N-acetyl-3-O-(1-carboxyvinyl)-D-glucosamine  (cytosol)
   Genes: murA [b3189]

34. UDP-N-acetylenolpyruvoylglucosamine reductase, EC 1.3.1.98
   H+ + NADPH + UDP-N-acetyl-3-O-(1-carboxyvinyl)-D-glucosamine → NADP+ + UDP-N-acetylmuramate  (cytosol)
   Genes: murB [b3972]

35. UDP-N-acetylmuramoyl-L-alanine synthetase, EC 6.3.2.8
   L-Alanine + ATP + UDP-N-acetylmuramate → ADP + H+ + Phosphate + UDP-N-acetylmuramoyl-L-alanine  (cytosol)
   Genes: murC [b0091]

36. UDP-N-acetylmuramoyl-L-alanyl-D-glutamate synthetase, EC 6.3.2.9
   ATP + D-Glutamate + UDP-N-acetylmuramoyl-L-alanine → ADP + H+ + Phosphate + UDP-N-acetylmuramoyl-L-alanyl-D-glutamate  (cytosol)
   Genes: murD [b0088]

37. UDP-N-acetylmuramoyl-L-alanyl-D-glutamyl-meso-2,6-diaminopimelate synthetase, EC 6.3.2.13
   Meso-2,6-Diaminoheptanedioate + ATP + UDP-N-acetylmuramoyl-L-alanyl-D-glutamate → ADP + H+ + Phosphate + UDP-N-acetylmuramoyl-L-alanyl-D-gamma-glutamyl-meso-2,6-diaminopimelate  (cytosol)
   Genes: murE [b0085]

38. Glucose-1-phosphate thymidylyltransferase, EC 2.7.7.24
   DTTP + D-Glucose 1-phosphate + H+ → DTDPglucose + Diphosphate  (cytosol)
   Genes: rffH [b3789] or rfbA [b2039]

39. DTDPglucose 4,6-dehydratase, EC 4.2.1.46
   DTDPglucose → DTDP-4-dehydro-6-deoxy-D-glucose + H2O  (cytosol)
   Genes: rfbB [b2041] or rffG [b3788]

40. DTDP-4-amino-4,6-dideoxy-D-glucose transaminase, EC 2.6.1.59
   DTDP-4-dehydro-6-deoxy-D-glucose + L-Glutamate → 2-Oxoglutarate + DTDP-4-amino-4,6-dideoxy-D-galactose  (cytosol)
   Genes: wecE [b3791]

41. DTDP-4-amino-4,6-dideoxy-D-glucose acetyltransferase, EC 2.3.1.210
   Acetyl-CoA + DTDP-4-amino-4,6-dideoxy-D-galactose → CoA + DTDP-4-acetamido-4,6-dideoxy-D-galactose + H+  (cytosol)
   Genes: rffC [b3790]

42. DTDP-4-dehydrorhamnose 3,5-epimerase, EC 5.1.3.13
   DTDP-4-dehydro-6-deoxy-D-glucose → DTDP-4-dehydro-6-deoxy-L-mannose  (cytosol)
   Genes: rfbC [b2038]

43. DTDP-4-dehydrorhamnose reductase, EC 1.1.1.133
   DTDP-4-dehydro-6-deoxy-L-mannose + H+ + NADPH → DTDP-L-rhamnose + NADP+  (cytosol)
   Genes: rfbD [b2040]

44. UTP-glucose-1-phosphate uridylyltransferase (irreversible), EC 2.7.7.64, 2.7.7.9
   D-Glucose 1-phosphate + H+ + UTP ⇌ Diphosphate + UDPglucose  (cytosol)
   Genes: galU [b1236]

45. UDPglucose 6-dehydrogenase, EC 1.1.1.22
   H2O + 2 NAD+ + UDPglucose → 3 H+ + 2 NADH + UDP-D-glucuronate  (cytosol)
   Genes: ugd [b2028]

46. UTP-glucose-1-phosphate uridylyltransferase (irreversible), EC 2.7.7.64, 2.7.7.9
   D-Glucose 1-phosphate + H+ + UTP → Diphosphate + UDPglucose  (cytosol)
   Genes: galU [b1236] or galF [b2042]

47. Glutamine-fructose-6-phosphate transaminase, EC 2.6.1.16
   D-Fructose 6-phosphate + L-Glutamine → D-Glucosamine 6-phosphate + L-Glutamate  (cytosol)
   Genes: glmS [b3729]

48. Phosphoglucosamine mutase, EC 5.4.2.10
   D-Glucosamine 1-phosphate ⇌ D-Glucosamine 6-phosphate  (cytosol)
   Genes: glmM [b3176]

49. Glutamate racemase, EC 5.1.1.3
   D-Glutamate ⇌ L-Glutamate  (cytosol)
   Genes: murI [b3967]

50. Glycerophosphodiester phosphodiesterase (Glycerophosphoserine), EC 3.1.4.46
   Glycerophosphoserine + H2O → Glycerol 3-phosphate + H+ + L-Serine  (cytosol)
   Genes: glpQ [b2239]

51. Glycerophosphodiester phosphodiesterase (Glycerophosphoinositol), EC 3.1.4.44
   Sn-Glycero-3-phospho-1-inositol + H2O → Glycerol 3-phosphate + H+ + Myo-Inositol  (cytosol)
   Genes: glpQ [b2239]

52. 3-deoxy -D-manno-octulosonic -acid 8-phosphate synthase, EC 2.5.1.55
   D-Arabinose 5-phosphate + H2O + Phosphoenolpyruvate → 3-Deoxy-D-manno-octulosonate 8-phosphate + Phosphate  (cytosol)
   Genes: kdsA [b1215]

53. 3-deoxy-manno-octulosonate-8-phosphatase, EC 3.1.3.45
   H2O + 3-Deoxy-D-manno-octulosonate 8-phosphate → 3-Deoxy-D-manno-2-octulosonate + Phosphate  (cytosol)

54. 3-deoxy-manno-octulosonate cytidylyltransferase, EC 2.7.7.38
   CTP + 3-Deoxy-D-manno-2-octulosonate → CMP-3-deoxy-D-manno-octulosonate + Diphosphate  (cytosol)
   Genes: kdsB [b0918]

55. Mannose-1-phosphate guanylyltransferase (GDP), EC 2.7.7.22
   GDP + H+ + D-Mannose 1-phosphate → GDP-D-mannose + Phosphate  (cytosol)
   Genes: cpsB [b2049]

56. GDP-D-mannose dehydratase, EC 4.2.1.47
   GDP-D-mannose → GDP-4-dehydro-6-deoxy-D-mannose + H2O  (cytosol)
   Genes: gmd [b2053]

57. GDP-4-dehydro-6-deoxy-D-mannose epimerase, EC 5
   GDP-4-dehydro-6-deoxy-D-mannose → GDP-4-oxo-L-fucose  (cytosol)
   Genes: fcl [b2052]

58. GDP-4-oxo-L-fucose reductase, EC 1.1.1.271
   GDP-4-oxo-L-fucose + H+ + NADPH → GDP-L-fucose + NADP+  (cytosol)
   Genes: fcl [b2052]

59. Myo-inositol 1-phosphatase, EC 3.1.3.25
   H2O + 1D-myo-Inositol 1-phosphate → Myo-Inositol + Phosphate  (cytosol)
   Genes: suhB [b2533]

60. Ethanolamine phosphotransferase, EC 2.7.8.1
   CMP + H+ + 0.02 Phosphatidylethanolamine (ecoli) ⇌ 0.02 1,2-Diacylglycerol (E.coli) + CDPethanolamine  (cytosol)

61. Diacylglycerol kinase
   0.02 1,2-Diacylglycerol (E.coli) + ATP → ADP + H+ + 0.02 Phosphatidate (E.coli)  (cytosol)
   Genes: dgkA [b4042]

62. Phosphatidate phosphatase
   H2O + 0.02 Phosphatidate (E.coli) → 0.02 1,2-Diacylglycerol (E.coli) + Phosphate  (cytosol)

63. Phospholipase A (phosphatidylglycerol)
   H2O + 0.02 Phosphatidylglycerol (Ecoli) → 0.02 Acyl-glycerophosphoglycerol (E.coli) + H+ + 0.36 Hexadecanoate (n-C16:0) + 0.07 Hexadecenoate (n-C16:1) + 0.5 Octadecenoate (n-C18:1) + 0.02 Tetradecanoate (n-C14:0) + 0.05 Tetradecenoate (n-C14:1)  (cytosol)
   Genes: pldA [b3821]

64. Lysophospholipase L (acyl-glycerophosphoglycerol)
   0.02 Acyl-glycerophosphoglycerol (E.coli) + H2O → Glycerophosphoglycerol + H+ + 0.36 Hexadecanoate (n-C16:0) + 0.07 Hexadecenoate (n-C16:1) + 0.5 Octadecenoate (n-C18:1) + 0.02 Tetradecanoate (n-C14:0) + 0.05 Tetradecenoate (n-C14:1)  (cytosol)
   Genes: pldB [b3825]

65. Glycerophosphodiester phosphodiesterase (Glycerophosphoglycerol), EC 3.1.4.46
   Glycerophosphoglycerol + H2O → Glycerol 3-phosphate + Glycerol + H+  (cytosol)
   Genes: glpQ [b2239]

66. Lysophospholipase L (acyl transfer to phosphatidylglycerol)
   0.02 Acyl-glycerophosphoglycerol (E.coli) + 0.02 Phosphatidylglycerol (Ecoli) → 0.02 Acyl phosphatidylglycerol (E.coli) + Glycerophosphoglycerol  (cytosol)
   Genes: pldB [b3825]

67. Phosphlipase A (phosphatidylethanolamine)
   H2O + 0.02 Phosphatidylethanolamine (ecoli) → 0.02 Acyl-glycerophosphoethanolamine (E.coli) + H+ + 0.36 Hexadecanoate (n-C16:0) + 0.07 Hexadecenoate (n-C16:1) + 0.5 Octadecenoate (n-C18:1) + 0.02 Tetradecanoate (n-C14:0) + 0.05 Tetradecenoate (n-C14:1)  (cytosol)
   Genes: pldA [b3821]

68. Lysophospholipase L (acyl-glycerophosphoethanolamine)
   0.02 Acyl-glycerophosphoethanolamine (E.coli) + H2O → Sn-Glycero-3-phosphoethanolamine + H+ + 0.36 Hexadecanoate (n-C16:0) + 0.07 Hexadecenoate (n-C16:1) + 0.5 Octadecenoate (n-C18:1) + 0.02 Tetradecanoate (n-C14:0) + 0.05 Tetradecenoate (n-C14:1)  (cytosol)
   Genes: pldB [b3825]

69. Glycerophosphodiester phosphodiesterase (Glycerophosphoethanolamine), EC 3.1.4.2, 3.1.4.46
   Sn-Glycero-3-phosphoethanolamine + H2O → Ethanolamine + Glycerol 3-phosphate + H+  (cytosol)
   Genes: glpQ [b2239]

70. Ethanolamine ammonia-lyase, EC 4.3.1.7
   Ethanolamine → Acetaldehyde + Ammonium  (cytosol)
   Genes: eutB [b2441] and eutC [b2440]

71. Lysophospholipase L (acyl transfer to phosphatidylglycerol)
   0.02 Acyl-glycerophosphoethanolamine (E.coli) + 0.02 Phosphatidylglycerol (Ecoli) → 0.02 Acyl phosphatidylglycerol (E.coli) + Sn-Glycero-3-phosphoethanolamine  (cytosol)
   Genes: pldB [b3825]

72. Phospholipase A (phosphatidylcholine)
   H2O + 0.02 Phosphatidylcholine (E.coli) → 0.02 Acyl-glycerophosphocholine + H+ + 0.36 Hexadecanoate (n-C16:0) + 0.07 Hexadecenoate (n-C16:1) + 0.5 Octadecenoate (n-C18:1) + 0.02 Tetradecanoate (n-C14:0) + 0.05 Tetradecenoate (n-C14:1)  (cytosol)
   Genes: pldA [b3821]

73. Lysophospholipase L (acyl-glycerophosphocholine)
   0.02 Acyl-glycerophosphocholine + H2O → Sn-Glycero-3-phosphocholine + H+ + 0.36 Hexadecanoate (n-C16:0) + 0.07 Hexadecenoate (n-C16:1) + 0.5 Octadecenoate (n-C18:1) + 0.02 Tetradecanoate (n-C14:0) + 0.05 Tetradecenoate (n-C14:1)  (cytosol)
   Genes: pldB [b3825]

74. Glycerophosphodiester phosphodiesterase (Glycerophosphocholine), EC 3.1.4.2, 3.1.4.46
   Sn-Glycero-3-phosphocholine + H2O → Choline + Glycerol 3-phosphate + H+  (cytosol)
   Genes: glpQ [b2239]

75. Lysophospholipase L (acyl transfer to phosphatidylglycerol)
   0.02 Acyl-glycerophosphocholine + 0.02 Phosphatidylglycerol (Ecoli) → 0.02 Acyl phosphatidylglycerol (E.coli) + Sn-Glycero-3-phosphocholine  (cytosol)
   Genes: pldB [b3825]

76. Sedoheptulose 7-phosphate isomerase, EC 5.3.1.28
   Sedoheptulose 7-phosphate → D-Glycero-D-manno-heptose 7-phosphate  (cytosol)
   Genes: gmhA [b0222]

77. D-glycero-D-manno-heptose 7-phosphate kinase
   ATP + D-Glycero-D-manno-heptose 7-phosphate → ADP + D-Glycero-D-manno-heptose 1,7-bisphosphate + H+  (cytosol)
   Genes: hldE [b3052]

78. D-glycero-D-manno-heptose 1,7-bisphosphate phosphatase
   D-Glycero-D-manno-heptose 1,7-bisphosphate + H2O → D-Glycero-D-manno-heptose 1-phosphate + Phosphate  (cytosol)
   Genes: gmhB [b0200]

79. D-glycero-D-manno-hepose 1-phosphate adenyltransferase, EC 2.7.7.70
   ATP + D-Glycero-D-manno-heptose 1-phosphate + H+ → ADP-D-glycero-D-manno-heptose + Diphosphate  (cytosol)
   Genes: hldE [b3052]

80. ADP-D-glycero-D-manno-heptose epimerase, EC 5.1.3.20
   ADP-D-glycero-D-manno-heptose → ADP-L-glycero-D-manno-heptose  (cytosol)
   Genes: rfaD [b3619]

81. UDPgalactopyranose mutase, EC 5.4.99.9
   UDPgalactose → UDP-D-galacto-1,4-furanose  (cytosol)
   Genes: glf [b2036]

Genes: aas, wzyE, wecA, rffM, rfaD, ddlA, ddlB, dgkA, lpxL, lpxM, lpxP, eutB, eutC, glmU, rffH, rfbA, galU, galF, fcl, glmS, murI, gmd, hldE, gmhB, glpQ, kdsB, kdsA, lpxB, pldB, waaC, waaG, waaL, waaJ, waaO, waaF, cpsB, suhB, waaA, mraY, glmM, pldA, gmhA, rffC, wecE, rfbC, rfbD, rfbB, rffG, lpxK, lpxD, murE, wecC, wecB, lpxA, murA, murG, murD, murC, murB, glf, ugd, murF, lpxC, ushA

Subsystem: Cell Envelope Biosynthesis